Lipid Metabolism in an organism or community that the file does not name
Subsystem of Ps_carveme (anteakorade/fuso), a genome-scale metabolic model of an organism or community that the file does not name. It holds 5 reactions and 2 genes.
The model file names no subsystems; reactions are grouped by the subsystem or pathway that their identifiers have in BiGG, VMH, KEGG or MetaCyc, so a group may be only a fragment of its pathway.

- Sn-Glycero-3-phosphocholine + H2O => Choline + Glycerol 3-phosphate + H+ in the extracellular space. Glycerophosphodiester phosphodiesterase (Glycerophosphocholine), encoded by EFM64123_1.
- Glycerophosphoglycerol + H2O => Glycerol 3-phosphate + Glycerol + H+ in the extracellular space. Glycerophosphodiester phosphodiesterase (Glycerophosphoethanolamine), encoded by EFM64123_1.
- Glycerophosphoserine + H2O => Glycerol 3-phosphate + H+ + L-Serine in the extracellular space. Glycerophosphodiester phosphodiesterase (Glycerophosphoserine), encoded by EFM64123_1.
- Glycerophosphoglycerol [extracellular space] + H2O [cytosol] => Glycerol 3-phosphate [cytosol] + Glycerol [cytosol] + H+ [cytosol]. Glycerophosphodiester phosphodiesterase (Glycerophosphoglycerol), encoded by EFM64123_1.
- H2O + Nicotinamide adenine dinucleotide <=> AMP + NMN + 2 H+ in the cytosol. NAD diphosphatase, peroxisomal, encoded by EFM64613_1.

Genes: EFM64123_1, EFM64613_1